One subsystem of Oscillatoria-nigro-viridis (paromita98/RECONSTRUCTION-OF-GENOME-SCALE-METABOLIC-MODEL), a genome-scale metabolic model of an organism or community that the file does not name: 4 reactions and 2 genes.

1. Isopentenyl-diphosphate delta3-delta2-isomerase, EC 5.3.3.2
   Isopentenyldiphosphate <=> DMAPP  (cytosol)
   Genes: NC_019729_1_4617876_4616920

2. Dimethylallyl-diphosphate:isopentenyl-diphosphate, EC 2.5.1.1
   Isopentenyldiphosphate + DMAPP <=> PPi + H+ + Geranyldiphosphate  (cytosol)
   Genes: NC_019729_1_6341967_6342854

3. Geranyl-diphosphate:isopentenyl-diphosphate geranyltrans-transferase, EC 2.5.1.10
   Isopentenyldiphosphate + Geranyldiphosphate => PPi + H+ + Farnesyldiphosphate  (cytosol)

4. Isopentenyl phosphate isomerase, EC 5.3.3.2
   Isopentenyl phosphate <=> DMAP  (cytosol)
   Genes: NC_019729_1_4617876_4616920

Subsystem: all-trans-farnesol biosynthesis